KBase model GCF_000973545.1: Phenylalanine, tyrosine and tryptophan biosynthesis
Organism: Blochmannia endosymbiont of Camponotus (Colobopsis) obliquus
18 reactions and 15 genes.
The model file names no subsystems; reactions are grouped by the subsystem or pathway that their identifiers have in BiGG, VMH, KEGG or MetaCyc, so a group may be only a fragment of its pathway.

1. ATP:shikimate 3-phosphotransferase, EC 2.7.1.71
   ATP + Shikimate <-> ADP + H+ + 3-phosphoshikimate  (cytosol)
   Genes: BOBLI757_RS02885

2. Phosphoenolpyruvate:3-phosphoshikimate 5-O-(1-carboxyvinyl)-transferase, EC 2.5.1.19
   Phosphoenolpyruvate + 3-phosphoshikimate <-> Phosphate + 5-O--1-Carboxyvinyl-3-phosphoshikimate  (cytosol)
   Genes: BOBLI757_RS01920

3. 5-O-(1-Carboxyvinyl)-3-phosphoshikimate phosphate-lyase (chorismate-forming), EC 4.2.3.5
   5-O--1-Carboxyvinyl-3-phosphoshikimate -> Phosphate + Chorismate  (cytosol)
   Genes: BOBLI757_RS02525

4. Chorismate pyruvate-lyase (amino-accepting), EC 4.1.3.27
   L-Glutamine + Chorismate -> Pyruvate + L-Glutamate + H+ + Anthranilate  (cytosol)
   Genes: BOBLI757_RS02150 and BOBLI757_RS02145

5. N-(5-Phospho-D-ribosyl)anthranilate:pyrophosphate phosphoribosyl-transferase, EC 2.4.2.18
   Anthranilate + PRPP -> PPi + H+ + N-5-phosphoribosyl-anthranilate  (cytosol)
   Genes: BOBLI757_RS02155

6. N-(5-Phospho-beta-D-ribosyl)anthranilate ketol-isomerase, EC 5.3.1.24
   N-5-phosphoribosyl-anthranilate <-> 1-(2-carboxyphenylamino)-1-deoxyribulose 5-phosphate  (cytosol)
   Genes: BOBLI757_RS02160

7. 1-(2-Carboxyphenylamino)-1-deoxy-D-ribulose-5-phosphate carboxy-lyase(cyclizing), EC 4.1.1.48
   H+ + 1-(2-carboxyphenylamino)-1-deoxyribulose 5-phosphate -> H2O + CO2 + Indoleglycerol phosphate  (cytosol)
   Genes: BOBLI757_RS02160

8. (1S,2R)-1-C-(indol-3-yl)glycerol 3-phosphate D-glyceraldehyde-3-phosphate-lyase, EC 4.1.2.8, 4.2.1.20
   Indoleglycerol phosphate <-> Glyceraldehyde3-phosphate + indol  (cytosol)
   Genes: BOBLI757_RS02165 and BOBLI757_RS02170

9. L-serine hydro-lyase (adding indole; L-tryptophan-forming), EC 4.2.1.122, 4.2.1.20
   L-Serine + indol -> H2O + L-Tryptophan  (cytosol)
   Genes: BOBLI757_RS02170 and BOBLI757_RS02165

10. chorismate pyruvate-lyase (amino-accepting; anthranilate-forming), EC 4.1.3.27
   NH3 + Chorismate -> H2O + Pyruvate + H+ + Anthranilate  (cytosol)
   Genes: BOBLI757_RS02150 and BOBLI757_RS02145

11. Chorismate pyruvatemutase, EC 5.4.99.5
   Chorismate -> Prephenate  (cytosol)

12. Prephenate:NAD+ oxidoreductase(decarboxylating), EC 1.3.1.12
   NAD + Prephenate -> NADH + CO2 + p-hydroxyphenylpyruvate  (cytosol)
   Genes: BOBLI757_RS00890

13. Prephenate:NADP+ oxidoreductase(decarboxylating), EC 1.3.1.13
   NADP + Prephenate -> NADPH + CO2 + p-hydroxyphenylpyruvate  (cytosol)
   Genes: BOBLI757_RS00890

14. prephenate hydro-lyase (decarboxylating; phenylpyruvate-forming), EC 4.2.1.51, 4.2.1.91
   H+ + Prephenate -> H2O + CO2 + Phenylpyruvate  (cytosol)
   Genes: BOBLI757_RS00895

15. Shikimate:NADP+ 3-oxidoreductase, EC 1.1.1.25, 1.1.1.282
   NADP + Shikimate <-> NADPH + H+ + 3-Dehydroshikimate  (cytosol)
   Genes: BOBLI757_RS01100

16. Phosphoenolpyruvate:D-erythrose-4-phosphate C-(1-carboxyvinyl)transferase (phosphate hydrolysing, 2-carboxy-2-oxoethyl-forming), EC 2.5.1.54, 4.1.2.15
   H2O + Phosphoenolpyruvate + D-Erythrose4-phosphate -> Phosphate + DAHP  (cytosol)
   Genes: BOBLI757_RS00885

17. 2-Dehydro-3-deoxy-D-arabino-heptonate 7-phosphate phosphate-lyase (cyclyzing), EC 4.2.3.4
   DAHP -> Phosphate + 5-Dehydroquinate  (cytosol)
   Genes: BOBLI757_RS02880

18. 3-Dehydroquinate hydro-lyase, EC 4.2.1.10
   5-Dehydroquinate -> H2O + 3-Dehydroshikimate  (cytosol)
   Genes: BOBLI757_RS01480

Genes: BOBLI757_RS02165, BOBLI757_RS02170, BOBLI757_RS02885, BOBLI757_RS00890, BOBLI757_RS02880, BOBLI757_RS02150, BOBLI757_RS02145, BOBLI757_RS01100, BOBLI757_RS00895, BOBLI757_RS02525, BOBLI757_RS02160, BOBLI757_RS02155, BOBLI757_RS01920, BOBLI757_RS01480, BOBLI757_RS00885